Thiamine metabolism in Shewanella baltica
Subsystem of Shewanella_baltica_A7_bc53_testmultiplegenomes (TheMEMOLab/SalmonMicrobialGenomeAtlas_SMGA), a genome-scale metabolic model of Shewanella baltica. It holds 8 reactions and 3 genes.

1. 4-amino-2-methyl-5-phosphomethylpyrimidine synthetase (AMPMS2)
   5-amino-1-(5-phospho-D-ribosyl)imidazole + H2O + NAD+ -> 4-Amino-2-methyl-5-phosphomethylpyrimidine + 2 Formate + 3 H+ + NADH  (cytosol)
   Genes: Shewanella_baltica_A7_bc53__testmultiplegenomes.RAST.CDS.2299

2. phosphomethylpyrimidine kinase (PMPK), EC 2.7.4.7
   4-Amino-2-methyl-5-phosphomethylpyrimidine + ATP -> 2-Methyl-4-amino-5-hydroxymethylpyrimidine diphosphate + ADP  (cytosol)
   Genes: Shewanella_baltica_A7_bc53__testmultiplegenomes.RAST.CDS.2300

3. thiamine-phosphate diphosphorylase (TMPPP), EC 2.5.1.3
   2-Methyl-4-amino-5-hydroxymethylpyrimidine diphosphate + 4-Methyl-5-(2-phosphoethyl)-thiazole + H+ -> Diphosphate + Thiamin monophosphate  (cytosol)
   Genes: Shewanella_baltica_A7_bc53__testmultiplegenomes.RAST.CDS.2300

4. thiamine-phosphate kinase (TMPK), EC 2.7.4.16
   ATP + Thiamin monophosphate -> ADP + Thiamine diphosphate  (cytosol)
   Genes: Shewanella_baltica_A7_bc53__testmultiplegenomes.RAST.CDS.1296

5. 4-amino-2-methyl-5-phosphomethylpyrimidine synthetase (AMPMS3)
   5-amino-1-(5-phospho-D-ribosyl)imidazole + S-Adenosyl-L-methionine -> 4-Amino-2-methyl-5-phosphomethylpyrimidine + carbon monoxide + 5-Deoxyadenosine + Formate + 2 H+ + L-methionine  (cytosol)
   Genes: Shewanella_baltica_A7_bc53__testmultiplegenomes.RAST.CDS.2299

6. RXN-13329.c (GLYO2)
   glyoxylate + Ammonium -> H2O + Iminoglycine  (cytosol)

7. hydroxymethylpyrimidine kinase (ATP) (HMPK1), EC 2.7.1.49
   4-Amino-5-hydroxymethyl-2-methylpyrimidine + ATP -> 4-Amino-2-methyl-5-phosphomethylpyrimidine + ADP + H+  (cytosol)
   Genes: Shewanella_baltica_A7_bc53__testmultiplegenomes.RAST.CDS.2300

8. thiamine kinase (TMK), EC 2.7.1.89
   ATP + Thiamin -> ADP + H+ + Thiamin monophosphate  (cytosol)